One subsystem of EMBL GEMs Turicibacter sanguinis PC909, a genome-scale metabolic model of Turicibacter sanguinis PC909: 6 reactions and 5 genes.
The model file names no subsystems; reactions are grouped by the subsystem or pathway that their identifiers have in BiGG, VMH, KEGG or MetaCyc, so a group may be only a fragment of its pathway.

1. Calcium transport via ABC system, EC 3.6.3.8
   ATP [cytosol] + H2O [cytosol] + Calcium [extracellular space] -> ADP [cytosol] + Calcium [cytosol] + H+ [cytosol] + Phosphate [cytosol]
   Genes: WP_006785869.1

2. Nitrate reductase (Ubiquinol-8) (periplasm)
   2 H+ [cytosol] + Nitrate [cytosol] + Ubiquinol-8 [cytosol] -> H2O [cytosol] + Nitrite [cytosol] + Ubiquinone-8 [cytosol] + 2 H+ [periplasm]

3. Thioredoxin reductase (NADPH), EC 1.8.1.9
   H+ + NADPH + Oxidized thioredoxin -> NADP+ + Reduced thioredoxin  (cytosol)
   Genes: WP_006783458.1 or HLK68_RS01290 or HLK68_RS07520 or WP_006785189.1

4. Cytochrome b6/f complex periplasm
   2 H+ [cytosol] + 2 Plastocyanin(Cu2+) [periplasm] + Plastoquinol [periplasm] -> 4 H+ [periplasm] + 2 Plastocyanin(Cu+) [periplasm] + Plastoquinone [periplasm]

5. Cytochrome c oxidase, synechocystis (2 protons periplasm)
   4 H+ [cytosol] + 0.5 O2 [periplasm] + 2 Plastocyanin(Cu+) [periplasm] -> 2 H+ [periplasm] + H2O [periplasm] + 2 Plastocyanin(Cu2+) [periplasm]

6. NAD(P)H dehydrogenase (plastoquinone-8 & 3 protons) (periplasm)
   4 H+ [cytosol] + NADPH [cytosol] + Plastoquinone [periplasm] -> NADP+ [cytosol] + 3 H+ [periplasm] + Plastoquinol [periplasm]

Subsystem: Oxidative Phosphorylation